Lactobacillus johnsonii strain 117d (Tjmoutinho/Lactobacillus): genome-scale metabolic model of Lactobacillus johnsonii
File 33959.334.xml in the GitHub repository Tjmoutinho/Lactobacillus.

The model has 872 reactions, 951 metabolites and 405 genes. Metabolites by compartment: cytosol 862, extracellular 89.
The model file names no subsystems; reactions are grouped by the subsystem or pathway that their identifiers have in BiGG, VMH, KEGG or MetaCyc, so a group may be only a fragment of its pathway.

Subsystems (reactions, genes):
- Reactions with no subsystem: 246, 175
- Transport: 93, 66
- Exchange and demand reactions: 90, 0
- Purine metabolism: 42, 25
- Pyrimidine metabolism: 37, 35
- Glycolysis / Gluconeogenesis: 18, 25
- Porphyrin and chlorophyll metabolism: 15, 2
- Amino sugar and nucleotide sugar metabolism: 13, 11
- Pentose phosphate pathway: 13, 14
- Galactose metabolism: 11, 14
- Nicotinate and nicotinamide metabolism: 10, 8
- Starch and sucrose metabolism: 9, 7
- Pantothenate and CoA biosynthesis: 9, 4
- Alanine, aspartate and glutamate metabolism: 9, 8
- Terpenoid backbone biosynthesis: 9, 9
- Glycine, serine and threonine metabolism: 8, 10
- Glycerophospholipid metabolism: 8, 7
- One carbon pool by folate: 8, 7
- Peptidoglycan biosynthesis: 7, 4
- Lysine biosynthesis: 7, 4
- Arginine and proline metabolism: 7, 5
- Pyruvate metabolism: 7, 9
- Pentose and glucuronate interconversions: 7, 7
- Naphthalene degradation: 7, 2
- Ubiquinone and other terpenoid-quinone biosynthesis: 7, 1
- Propanoate metabolism: 6, 9
- Primary bile acid biosynthesis: 6, 2
- Fatty acid elongation: 6, 1
- Fructose and mannose metabolism: 6, 8
- Anthocyanin biosynthesis: 6, 1
- Thiamine metabolism: 6, 5
- Streptomycin biosynthesis: 5, 6
- Tryptophan metabolism: 5, 2
- Vitamin B6 metabolism: 5, 2
- Sphingolipid metabolism: 4, 4
- Cysteine and methionine metabolism: 4, 6
- Atrazine degradation: 4, 4
- Retinol metabolism: 4, 2
- Histidine metabolism: 4, 4
- Tyrosine metabolism: 4, 3
- Geraniol degradation: 3, 1
- Carbon fixation in photosynthetic organisms: 3, 4
- Drug metabolism - cytochrome P450: 3, 1
- Glutathione metabolism: 3, 3
- Valine, leucine and isoleucine degradation: 3, 1
- D-Glutamine and D-glutamate metabolism: 3, 3
- Limonene and pinene degradation: 2, 1
- Methane metabolism: 2, 5
- Citrate cycle (TCA cycle): 2, 2
- Ascorbate and aldarate metabolism: 2, 2
- Taurine and hypotaurine metabolism: 2, 3
- Phenylalanine metabolism: 2, 2
- Fatty Acid Degradation: 2, 2
- Steroid biosynthesis: 2, 1
- Riboflavin metabolism: 2, 1
- Ether lipid metabolism: 2, 1
- Polycyclic aromatic hydrocarbon degradation: 2, 1
- Chloroalkane and chloroalkene degradation: 2, 1
- D-Alanine metabolism: 2, 2
- Carotenoid biosynthesis: 2, 2
- Glycosphingolipid biosynthesis - ganglio series: 2, 3
- Benzoate degradation: 2, 2
- Folate biosynthesis: 2, 1
- superpathway of chorismate metabolism: 2, 0
- Fatty acid biosynthesis: 2, 0
- glycine betaine biosynthesis IV (from glycine): 2, 0
- S-adenosyl-L-methionine cycle I: 1, 1
- (aminomethyl)phosphonate degradation: 1, 1
- beta-Alanine metabolism: 1, 1
- Phosphonate and phosphinate metabolism: 1, 1
- pyruvate fermentation to opines: 1, 2
- L-proline biosynthesis II (from arginine): 1, 3
- poly(ribitol phosphate) wall teichoic acid biosynthesis I (B. subtilis): 1, 1
- fructan biosynthesis: 1, 1
- glycerol degradation I: 1, 1
- citrate lyase activation: 1, 1
- Inositol phosphate metabolism: 1, 1
- Clavulanic acid biosynthesis: 1, 1
- Synthesis and degradation of ketone bodies: 1, 1
- succinoglycan biosynthesis: 1, 1
- Lysine degradation: 1, 0
- Flavone and flavonol biosynthesis: 1, 1
- Butanoate metabolism: 1, 1
- rubber biosynthesis: 1, 1
- Nitrogen metabolism: 1, 1
- sophoraflavanone G biosynthesis: 1, 1
- heterolactic fermentation: 1, 1
- ATP biosynthesis: 1, 5
- Lipopolysaccharide biosynthesis: 1, 1
- superpathway of methylglyoxal degradation: 1, 1
- aerobic respiration I (cytochrome c): 1, 1
- dibenzothiophene desulfurization: 1, 1
- lactose degradation II: 1, 2
- Cyanoamino acid metabolism: 1, 1
- ophiobolin F biosynthesis: 1, 1
- Metabolism of xenobiotics by cytochrome P450: 1, 1
- vicianin bioactivation: 1, 1
- L-lysine biosynthesis V: 1, 1
- Glycerolipid metabolism: 1, 1
- Drug metabolism - other enzymes: 1, 2
- C5-Branched dibasic acid metabolism: 1, 1
- sedoheptulose bisphosphate bypass: 1, 3
- Glyoxylate and dicarboxylate metabolism: 1, 2
- pentose phosphate pathway (oxidative branch) I: 1, 1
- superpathway of pentose and pentitol degradation: 1, 1
- L-leucine degradation I: 1, 0
- enterobacterial common antigen biosynthesis: 1, 0
- L-isoleucine degradation I: 1, 0

Biomass reaction GramPositiveBiomass auto biomass: 41.2914 ATP + 0.00793966 NAD + 0.00793966 NADP + 0.00793966 CoA + 0.00793966 FAD + 0.00793966 Pyridoxal phosphate + 0.00793966 S-Adenosyl-L-methionine + 0.261005 L-Glutamate + 0.00793966 Heme + 0.00793966 Mn2+ + 0.409331 Glycine + 0.00793966 Zn2+ + 0.267561 L-Alanine + 0.0424026 GTP + 0.323695 L-Lysine + 0.148326 L-Aspartate + 0.00793966 GSH + 0.00793966 Sulfate + 0.193398 L-Arginine + 0.0261242 CTP + 0.261005 L-Glutamine + 0.216753 L-Serine + 0.00793966 TPP + 0.00793966 Cu2+ + 0.113498 L-Methionine + 0.0282247 UTP + 0.00793966 Ca2+ + 0.0544956 L-Tryptophan + 0.176189 L-Phenylalanine + 41.257 H+ + 0.11104 L-Tyrosine + 0.056954 L-Cysteine + 0.00793966 Tetrahydrofolate + 0.00793966 Cl- + 0.34746 L-Leucine + 0.0176372 dATP + 0.00793966 Putrescine + 0.0819482 L-Histidine + 0.161028 L-Proline + 0.148326 L-Asparagine + 0.00793966 Co2+ + 0.307716 L-Valine + 0.186842 L-Threonine + 0.00793966 Calomide + 0.00793966 10-Formyltetrahydrofolate + 0.00793966 K+ + 0.00793966 Riboflavin + 0.00924056 dGTP + 0.00793966 Mg + 0.00793966 Spermidine + 0.270429 L-Isoleucine + 0.00793966 5-Methyltetrahydrofolate + 0.00924056 dCTP + 0.0176372 TTP + 0.00793966 Siroheme + 0.00180606 Bactoprenyl diphosphate + 0.00793966 Fe2+ + 0.00793966 fe3 + 0.00180606 tcam + 0.00793966 ACP + 0.00793966 2-Demethylmenaquinone 8 + 0.00793966 Menaquinone 8 + 0.00858713 phosphatidylethanolamine dioctadecanoyl + 0.00858713 Phosphatidylglycerol dioctadecanoyl + 0.00793966 Ubiquinone-8 + 0.00180606 Peptidoglycan polymer (n subunits) + 0.00180606 glycerol teichoic acid (n=45), linked, unsubstituted + 0.00180606 glycerol teichoic acid (n=45), linked, D-ala substituted + 0.00180606 glycerol teichoic acid (n=45), linked, glucose substituted + 0.00858713 Diisoheptadecanoylphosphatidylethanolamine + 0.00858713 Dianteisoheptadecanoylphosphatidylethanolamine + 0.00858713 Diisoheptadecanoylphosphatidylglycerol + 0.00858713 Dianteisoheptadecanoylphosphatidylglycerol + 0.00180606 Stearoyllipoteichoic acid (n=24), linked, unsubstituted + 0.00180606 Isoheptadecanoyllipoteichoic acid (n=24), linked, unsubstituted + 0.00180606 Anteisoheptadecanoyllipoteichoic acid (n=24), linked, unsubstituted + 0.00180606 Stearoyllipoteichoic acid (n=24), linked, glucose substituted + 0.00180606 Isoheptadecanoyllipoteichoic acid (n=24), linked, glucose substituted + 0.00180606 Anteisoheptadecanoyllipoteichoic acid (n=24), linked, glucose substituted + 0.00180606 Stearoyllipoteichoic acid (n=24), linked, N-acetyl-D-glucosamine + 0.00180606 Isoheptadecanoyllipoteichoic acid (n=24), linked, N-acetyl-D-glucosamine + 0.00180606 Anteisoheptadecanoyllipoteichoic acid (n=24), linked, N-acetyl-D-glucosamine + 0.00180606 Stearoyllipoteichoic acid (n=24), linked, D-alanine substituted + 0.00180606 Isoheptadecanoyllipoteichoic acid (n=24), linked, D-alanine substituted + 0.00180606 Anteisoheptadecanoyllipoteichoic acid (n=24), linked, D-alanine substituted + 0.00858713 Stearoylcardiolipin (B. subtilis) + 0.00858713 Isoheptadecanoylcardiolipin (B. subtilis) + 0.00858713 Anteisoheptadecanoylcardiolipin (B. subtilis) + Protein biosynthesis + DNA replication + RNA transcription => 45.354 H2O + 41.257 ADP + 41.2491 Phosphate + 0.184902 PPi + 0.00793966 Dimethylbenzimidazole + 0.00793966 Cobinamide + Biomass + 0.00793966 apo-ACP + 0.00722423 Peptidoglycan polymer (n-1 subunits)